Lipopolysaccharide biosynthesis in Cutibacterium acnes HL020PA1
Subsystem of AGORA2 Cutibacterium acnes HL020PA1, a genome-scale metabolic model of Cutibacterium acnes HL020PA1, version 2.01. It holds 3 reactions and 4 genes.

reaction | equation | compartment | EC | gene rule | PMID
Glucosyltransferase IV, reversible | hydrogenphosphate + Sucrose <-> D-Fructose + D-Glucose 1-phosphate | cytosol | 2.4.1.- | HMPREF9563_RS02645 | -
D-glycero-D-manno-heptose 1,7-bisphosphate phosphatase | D-Glycero-D-manno-heptose 1,7-bisphosphate + Water -> D-Glycero-D-manno-heptose 1-phosphate + hydrogenphosphate | cytosol | 3.1.3.82, 3.1.3.83 | WP_032497236.1 | -
3-deoxy-manno-octulosonate cytidylyltransferase | CTP + 3-Deoxy-D-manno-2-octulosonate -> CMP-3-deoxy-D-manno-octulosonate + Diphosphate | cytosol | 2.7.7.38 | HMPREF9563_RS00575 or WP_002516978.1 | -

Genes: HMPREF9563_RS02645, WP_032497236.1, HMPREF9563_RS00575, WP_002516978.1